blankName (kaist-sbml/BtaSBML2964): Glycosphingolipid biosynthesis-ganglio series
Organism: Homo sapiens
37 reactions and 25 genes.

1. MAR00815, EC 2.4.1.92
   LacCer pool + UDP-N-acetyl-D-galactosamine -> GA2 + H+ + UDP  (cytosol)
   Genes: B4GALNT1

2. MAR00816, EC 2.4.1.62
   GA2 + UDP-galactose -> GA1 + H+ + UDP  (cytosol)
   Genes: B3GALT4

3. MAR00817, EC 2.4.99.4
   CMP-N-acetylneuraminate + GA1 -> CMP + GM1b + H+  (cytosol)
   Genes: ST3GAL1 or ST3GAL4 or ST3GAL2

4. MAR00822, EC 2.4.99.-
   CMP-N-acetylneuraminate + GM1b -> CMP + GD1c + H+  (cytosol)
   Genes: ST8SIA5

5. MAR00823, EC 2.4.99.-, 2.4.99.7
   CMP-N-acetylneuraminate + GM1b -> CMP + GD1a + H+  (cytosol)
   Genes: ST6GALNAC5 or ST6GALNAC4 or ST6GALNAC6 or ST6GALNAC3

6. MAR00838, EC 3.2.1.18
   GD1a + H2O -> GM1 + N-acetylneuraminate  (cytosol)
   Genes: NEU2 or NEU3 or NEU4 or NEU1

7. MAR00830, EC 3.2.1.23
   GM1 + H2O -> galactose + GM2  (cytosol)
   Genes: LCT and GLB1L and GLB1 and TMPPE

8. MAR00828, EC 3.2.1.52
   GM2 + H2O -> GM3 + N-acetylgalactosamine  (cytosol)
   Genes: HEXB or HEXD or HEXA

9. MAR00825, EC 3.2.1.18
   GM3 + H2O -> LacCer pool + N-acetylneuraminate  (cytosol)
   Genes: NEU2 or NEU3 or NEU4 or NEU1

10. MAR00824, EC 2.4.99.9
   CMP-N-acetylneuraminate + LacCer pool -> CMP + GM3 + H+  (cytosol)
   Genes: ST3GAL5

11. MAR00827, EC 2.4.1.92
   GM3 + UDP-N-acetyl-D-galactosamine -> GM2 + H+ + UDP  (cytosol)
   Genes: B4GALNT1

12. MAR00829, EC 2.4.1.62
   GM2 + UDP-galactose -> GM1 + H+ + UDP  (cytosol)
   Genes: B3GALT4

13. MAR00837, EC 2.4.99.4
   CMP-N-acetylneuraminate + GM1 -> CMP + GD1a + H+  (cytosol)
   Genes: ST3GAL1 or ST3GAL4 or ST3GAL2

14. MAR00839, EC 2.4.99.-
   CMP-N-acetylneuraminate + GD1a -> CMP + GT1a + H+  (cytosol)
   Genes: ST8SIA5

15. MAR00854, EC 2.4.99.8
   CMP-N-acetylneuraminate + GT1a -> CMP + GQ1b + H+  (cytosol)
   Genes: ST8SIA1

16. MAR00847, EC 3.2.1.18
   GQ1b + H2O -> GT1b + N-acetylneuraminate  (cytosol)
   Genes: NEU2 or NEU3 or NEU4 or NEU1

17. MAR00845, EC 3.2.1.18
   GT1b + H2O -> GD1b + N-acetylneuraminate  (cytosol)
   Genes: NEU2 or NEU3 or NEU4 or NEU1

18. MAR00844, EC 2.4.99.4
   CMP-N-acetylneuraminate + GD1b -> CMP + GT1b + H+  (cytosol)
   Genes: ST3GAL1 or ST3GAL4 or ST3GAL2

19. MAR00846, EC 2.4.99.-
   CMP-N-acetylneuraminate + GT1b -> CMP + GQ1b + H+  (cytosol)
   Genes: ST8SIA5

20. MAR00848, EC 2.4.99.-
   CMP-N-acetylneuraminate + GT1b -> CMP + GQ1balpha + H+  (cytosol)
   Genes: ST6GALNAC6

21. MAR00840, EC 2.4.99.-
   CMP-N-acetylneuraminate + GD1a -> CMP + GT1aalpha + H+  (cytosol)
   Genes: ST6GALNAC6

22. MAR00853, EC 2.4.99.8
   CMP-N-acetylneuraminate + GD1a -> CMP + GT1b + H+  (cytosol)
   Genes: ST8SIA1

23. MAR00852, EC 2.4.99.8
   CMP-N-acetylneuraminate + GM1 -> CMP + GD1b + H+  (cytosol)
   Genes: ST8SIA1

24. MAR00850, EC 3.2.1.18
   GM2 + H2O -> GA2 + N-acetylneuraminate  (cytosol)
   Genes: NEU2 or NEU3 or NEU4 or NEU1

25. MAR00821, EC 3.2.1.52
   GA2 + H2O -> LacCer pool + N-acetylgalactosamine  (cytosol)
   Genes: HEXB or HEXD or HEXA

26. MAR00928, EC 2.8.2.11
   LacCer pool + PAPS <-> lactosylceramide sulfate + PAP  (cytosol)
   Genes: GAL3ST1
   Evidence: PMID 1330860, 1330860, 1330860, 1330860

27. MAR00849, EC 2.4.99.9
   CMP-N-acetylneuraminate + GA2 -> CMP + GM2 + H+  (cytosol)
   Genes: ST6GALNAC2 or ST3GAL5

28. MAR00851, EC 2.4.99.8
   CMP-N-acetylneuraminate + GM2 -> CMP + GD2 + H+  (cytosol)
   Genes: ST8SIA1

29. MAR00843, EC 2.4.1.62
   GD2 + UDP-galactose -> GD1b + H+ + UDP  (cytosol)
   Genes: B3GALT4

30. MAR00841, EC 2.4.99.8
   CMP-N-acetylneuraminate + GM3 -> CMP + GD3 + H+  (cytosol)
   Genes: ST8SIA1

31. MAR00842, EC 2.4.1.92
   GD3 + UDP-N-acetyl-D-galactosamine -> GD2 + H+ + UDP  (cytosol)
   Genes: B4GALNT1

32. MAR00855, EC 2.4.99.8, 2.4.99.-
   CMP-N-acetylneuraminate + GD3 -> CMP + GT3 + H+  (cytosol)
   Genes: ST8SIA5 or ST8SIA1

33. MAR00856, EC 2.4.1.92
   GT3 + UDP-N-acetyl-D-galactosamine -> GT2 + H+ + UDP  (cytosol)
   Genes: B4GALNT1

34. MAR00857, EC 2.4.1.62
   GT2 + UDP-galactose -> GT1c + H+ + UDP  (cytosol)
   Genes: B3GALT4

35. MAR00858
   CMP-N-acetylneuraminate + GT1c -> CMP + GQ1c + H+  (cytosol)
   Genes: ST6GALNAC2

36. MAR00819, EC 3.2.1.23
   GA1 + H2O -> GA2 + galactose  (cytosol)
   Genes: LCT and GLB1L and GLB1 and TMPPE

37. MAR00820, EC 2.4.99.9
   CMP-N-acetylneuraminate + GA1 -> CMP + GM1 + H+  (cytosol)
   Genes: ST3GAL5